Path2Models BMID000000142261: Glutathione metabolism
Organism: Chlamydia psittaci MN
4 reactions and 3 genes.
The model assigns no subsystems; reactions are grouped by the KEGG pathway of their KEGG reaction, so a group may be only a fragment of its pathway. Arrows are two-way because the pipeline did not curate directions.

1. 6-phospho-D-gluconate:NADP+ 2-oxidoreductase (decarboxylating) (MNXR2793_i), EC 1.1.1.-, 1.1.1.44
   CO(2) + D-ribulose 5-phosphate(2-) + NADPH ⇌ 6-phosphonatooxy-D-gluconate + NADP(+)  (intracellular)
   Genes: B599_0471
   KEGG R01528

2. D-glucose-6-phosphate:NADP+ 1-oxidoreductase (MNXR2456_i), EC 1.1.1.49
   H(+) + 6-O-phosphono-D-glucono-1,5-lactone + NADPH ⇌ NADP(+) + beta-D-glucose 6-phosphate(2-)  (intracellular)
   Genes: B599_0585
   KEGG R00835, R02736

3. L-cysteinylglycine dipeptidase (MNXR718_i), EC 3.4.11.1, 3.4.11.2, 3.4.11.23, 3.4.13.-, 3.4.13.18, 3.4.13.3
   H2O + L-cysteinylglycine ⇌ glycine + L-cysteine zwitterion  (intracellular)
   Genes: B599_0445
   KEGG R00899

4. R04951 (MNXR15854_i), EC 3.4.11.1, 3.4.11.2, 3.4.11.23, 3.4.13.-
   H2O + R-S-Cysteinylglycine ⇌ S-alkyl-L-cysteine + glycine  (intracellular)
   Genes: B599_0445
   KEGG R04951